factor 430 biosynthesis in an organism or community that the file does not name
Subsystem of ecoli (jotech/gapseq), a genome-scale metabolic model of an organism or community that the file does not name. It holds 4 reactions and 1 gene.

reaction | equation | compartment | EC | gene rule | PMID
rxn02287_c0: S-Adenosyl-L-methionine:uroporphyrin-III C-methyltransferase | 2 S-Adenosyl-L-methionine + UroporphyrinogenIII ⇌ H+ + 2 S-Adenosyl-homocysteine + Precorrin 2 | cytosol | 2.1.1.107 | NP_417827.1 | -
rxn05005_c0: S-adenosyl-L-methionine:uroporphyrinogen-III C-methyltransferase | S-Adenosyl-L-methionine + UroporphyrinogenIII ⇌ H+ + S-Adenosyl-homocysteine + Precorrin 1 | cytosol | 2.1.1.107 | NP_417827.1 | -
rxn05006_c0: S-adenosyl-L-methionine:precorrin-1 C-methyltransferase | S-Adenosyl-L-methionine + Precorrin 1 ⇌ S-Adenosyl-homocysteine + Precorrin 2 | cytosol | 2.1.1.107 | NP_417827.1 | -
rxn02774_c0: S-Adenosyl-L-methionine:uroporphyrin-III C-methyltransferase | NAD + Precorrin 2 → 2 H+ + NADH + Sirohydrochlorin | cytosol | 1.3.1.76 | NP_417827.1 | -